A KEGG organism pathway
Organism: Blattabacterium sp. DPU (Prokaryotes > Bacteria > Bacteroidota > Blattabacterium)
The steps and any description are KEGG's general ones. This genome's genes are matched to them by orthology.

## Reactions
* UDP-N-acetyl-alpha-D-glucosamine => UDP-N-acetyl-3-(1-carboxyvinyl)-D-glucosamine. Phosphoenolpyruvate + UDP-N-acetyl-alpha-D-glucosamine <=> UDP-N-acetyl-3-(1-carboxyvinyl)-D-glucosamine + Orthophosphate (R00660, EC 2.5.1.7). Catalysed by UDP-N-acetylglucosamine 1-carboxyvinyltransferase: murA (G9C01_00980).
* UDP-N-acetyl-3-(1-carboxyvinyl)-D-glucosamine => UDP-N-acetylmuramate. UDP-N-acetylmuramate + NAD+ <=> UDP-N-acetyl-3-(1-carboxyvinyl)-D-glucosamine + NADH + H+ (R03191, EC 1.3.1.98). Catalysed by UDP-N-acetylmuramate dehydrogenase: murB (G9C01_02145).
* UDP-N-acetylmuramate => UDP-N-acetylmuramoyl-L-alanine. ATP + UDP-N-acetylmuramate + L-Alanine <=> ADP + Orthophosphate + UDP-N-acetylmuramoyl-L-alanine (R03193, EC 6.3.2.8). Catalysed by UDP-N-acetylmuramate--alanine ligase: G9C01_02190.
* UDP-N-acetylmuramoyl-L-alanyl-gamma-D-glutamyl-L-lysine + D-Alanyl-D-alanine => UDPMurNAc(oyl-L-Ala-D-gamma-Glu-L-Lys-D-Ala-D-Ala). ATP + UDP-N-acetylmuramoyl-L-alanyl-gamma-D-glutamyl-L-lysine + D-Alanyl-D-alanine <=> ADP + Orthophosphate + UDPMurNAc(oyl-L-Ala-D-gamma-Glu-L-Lys-D-Ala-D-Ala) (R04573, EC 6.3.2.10). Catalysed by UDP-N-acetylmuramoyl-tripeptide--D-alanyl-D-alanine ligase: murF (G9C01_00805).
* UDPMurNAc(oyl-L-Ala-D-gamma-Glu-L-Lys-D-Ala-D-Ala) + di-trans,poly-cis-Undecaprenyl phosphate => MurAc(oyl-L-Ala-D-gamma-Glu-L-Lys-D-Ala-D-Ala)-diphospho-undecaprenol. UDPMurNAc(oyl-L-Ala-D-gamma-Glu-L-Lys-D-Ala-D-Ala) + di-trans,poly-cis-Undecaprenyl phosphate <=> UMP + MurAc(oyl-L-Ala-D-gamma-Glu-L-Lys-D-Ala-D-Ala)-diphospho-undecaprenol (R05629, EC 2.7.8.13). Catalysed by phospho-N-acetylmuramoyl-pentapeptide-transferase: G9C01_02210.
* MurAc(oyl-L-Ala-D-gamma-Glu-L-Lys-D-Ala-D-Ala)-diphospho-undecaprenol => Undecaprenyl-diphospho-N-acetylmuramoyl-(N-acetylglucosamine)-L-alanyl-gamma-D-glutamyl-L-lysyl-D-alanyl-D-alanine. MurAc(oyl-L-Ala-D-gamma-Glu-L-Lys-D-Ala-D-Ala)-diphospho-undecaprenol + UDP-N-acetyl-alpha-D-glucosamine <=> Undecaprenyl-diphospho-N-acetylmuramoyl-(N-acetylglucosamine)-L-alanyl-gamma-D-glutamyl-L-lysyl-D-alanyl-D-alanine + UDP (R05662, EC 2.4.1.227). Catalysed by UDP-N-acetylglucosamine--N-acetylmuramyl-(pentapeptide) pyrophosphoryl-undecaprenol N-acetylglucosamine transferase: murG (G9C01_02195).
* UDP-N-acetylmuramoyl-L-alanyl-D-glutamate => UDP-N-acetylmuramoyl-L-alanyl-gamma-D-glutamyl-meso-2,6-diaminopimelate. ATP + UDP-N-acetylmuramoyl-L-alanyl-D-glutamate + meso-2,6-Diaminoheptanedioate <=> ADP + Orthophosphate + UDP-N-acetylmuramoyl-L-alanyl-gamma-D-glutamyl-meso-2,6-diaminopimelate (R02788, EC 6.3.2.13). Catalysed by UDP-N-acetylmuramoyl-L-alanyl-D-glutamate--2,6-diaminopimelate ligase: G9C01_02215.
* UDP-N-acetylmuramoyl-L-alanyl-gamma-D-glutamyl-meso-2,6-diaminopimelate + D-Alanyl-D-alanine => UDP-N-acetylmuramoyl-L-alanyl-D-glutamyl-6-carboxy-L-lysyl-D-alanyl-D-alanine. ATP + UDP-N-acetylmuramoyl-L-alanyl-gamma-D-glutamyl-meso-2,6-diaminopimelate + D-Alanyl-D-alanine <=> ADP + Orthophosphate + UDP-N-acetylmuramoyl-L-alanyl-D-glutamyl-6-carboxy-L-lysyl-D-alanyl-D-alanine (R04617, EC 6.3.2.10). Catalysed by UDP-N-acetylmuramoyl-tripeptide--D-alanyl-D-alanine ligase: murF.
* UDP-N-acetylmuramoyl-L-alanyl-D-glutamyl-6-carboxy-L-lysyl-D-alanyl-D-alanine + di-trans,poly-cis-Undecaprenyl phosphate => Undecaprenyl-diphospho-N-acetylmuramoyl-L-alanyl-D-glutamyl-meso-2,6-diaminopimeloyl-D-alanyl-D-alanine. UDP-N-acetylmuramoyl-L-alanyl-D-glutamyl-6-carboxy-L-lysyl-D-alanyl-D-alanine + di-trans,poly-cis-Undecaprenyl phosphate <=> UMP + Undecaprenyl-diphospho-N-acetylmuramoyl-L-alanyl-D-glutamyl-meso-2,6-diaminopimeloyl-D-alanyl-D-alanine (R05630, EC 2.7.8.13). Catalysed by phospho-N-acetylmuramoyl-pentapeptide-transferase: G9C01_02210.
* Undecaprenyl-diphospho-N-acetylmuramoyl-L-alanyl-D-glutamyl-meso-2,6-diaminopimeloyl-D-alanyl-D-alanine => Undecaprenyl-diphospho-N-acetylmuramoyl-(N-acetylglucosamine)-L-alanyl-D-glutamyl-meso-2,6-diaminopimeloyl-D-alanyl-D-alanine. Undecaprenyl-diphospho-N-acetylmuramoyl-L-alanyl-D-glutamyl-meso-2,6-diaminopimeloyl-D-alanyl-D-alanine + UDP-N-acetyl-alpha-D-glucosamine <=> Undecaprenyl-diphospho-N-acetylmuramoyl-(N-acetylglucosamine)-L-alanyl-D-glutamyl-meso-2,6-diaminopimeloyl-D-alanyl-D-alanine + UDP (R05032, EC 2.4.1.227). Catalysed by UDP-N-acetylglucosamine--N-acetylmuramyl-(pentapeptide) pyrophosphoryl-undecaprenol N-acetylglucosamine transferase: murG.
* UDP-N-acetyl-3-(1-carboxyvinyl)-D-glucosamine => UDP-N-acetylmuramate. UDP-N-acetylmuramate + NADP+ <=> UDP-N-acetyl-3-(1-carboxyvinyl)-D-glucosamine + NADPH + H+ (R03192, EC 1.3.1.98). Catalysed by UDP-N-acetylmuramate dehydrogenase: murB.
* D-Alanine <=> D-Alanyl-D-alanine. ATP + 2 D-Alanine <=> ADP + Orthophosphate + D-Alanyl-D-alanine (R01150, EC 6.3.2.4). Catalysed by D-alanine-D-alanine ligase: G9C01_00935.
* trans,trans-Farnesyl diphosphate => di-trans,poly-cis-Undecaprenyl diphosphate. trans,trans-Farnesyl diphosphate + 8 Isopentenyl diphosphate <=> di-trans,poly-cis-Undecaprenyl diphosphate + 8 Diphosphate (R06447, EC 2.5.1.31). Catalysed by undecaprenyl diphosphate synthase: G9C01_00740.
* di-trans,poly-cis-Undecaprenyl diphosphate => di-trans,poly-cis-Undecaprenyl phosphate. di-trans,poly-cis-Undecaprenyl diphosphate + H2O <=> di-trans,poly-cis-Undecaprenyl phosphate + Orthophosphate (R05627, EC 3.6.1.27). Catalysed by undecaprenyl-diphosphatase: G9C01_02080.

## Other genes on the map
* G9C01_01690: penicillin-binding protein [K05366; EC 2.4.99.28, 3.4.16.4]
* G9C01_02200: FtsW/RodA/SpoVE family cell cycle protein [K03588; EC 2.4.99.28]
* G9C01_00340: FtsW/RodA/SpoVE family cell cycle protein [K05837; EC 2.4.99.28]
* mrdA (G9C01_00335): (GenBank) penicillin-binding protein 2 [K05515; EC 3.4.16.4]
* G9C01_02220: transpeptidase family protein [K03587; EC 3.4.16.4]

Name of this pathway: Peptidoglycan biosynthesis - Blattabacterium sp. DPU
KEGG pathway blad00550
Class: Metabolism > Glycan biosynthesis and metabolism
